Path2Models BMID000000140784: Glycerolipid metabolism
Organism: Bacillus clausii (strain KSM-K16)
17 reactions and 49 genes.
The model assigns no subsystems; reactions are grouped by the KEGG pathway of their KEGG reaction, so a group may be only a fragment of its pathway. Arrows are two-way because the pipeline did not curate directions.

1. ATP:(R)-glycerate 3-phosphotransferase, EC 2.7.1.31
   H(+) + 3-phospho-D-glycerate + ADP ⇌ D-glycerate + ATP  (intracellular)
   Genes: ABC0498 or ABC0745 or MetaCyc_GHMP_529_MONOMER or MetaCyc_GHMP_775_MONOMER

2. D-Glyceraldehyde:NAD+ oxidoreductase, EC 1.2.1.3
   H2O + D-glyceraldehyde + NAD(+) ⇌ 2 H(+) + NADH(2-) + D-glycerate  (intracellular)
   Genes: ABC0047 or ABC0470 or ABC1114 or ABC1279 or ABC1818 or ABC3014 or ABC3810 or MetaCyc_GHMP_53_MONOMER or MetaCyc_GHMP_502_MONOMER or MetaCyc_GHMP_1160_MONOMER or MetaCyc_GHMP_1325_MONOMER or MetaCyc_GHMP_1886_MONOMER or MetaCyc_GHMP_3096_MONOMER or MetaCyc_GHMP_3890_MONOMER

3. glycerol:NAD+ 2-oxidoreductase, EC 1.1.1.1, 1.1.1.14, 1.1.1.287, 1.1.1.6, 1.1.99.22
   H(+) + NADH(2-) + glycerone ⇌ NAD(+) + alditol  (intracellular)
   Genes: ABC0560 or MetaCyc_GHMP_591_MONOMER or MetaCyc_GHMP_926_MONOMER

4. ATP:glycerol 3-phosphotransferase, EC 2.7.1.30
   H(+) + sn-glycerol 3-phosphate(2-) + ADP ⇌ ATP + alditol  (intracellular)
   Genes: ABC1256 or ABC3384 or MetaCyc_GHMP_1302_MONOMER or MetaCyc_GHMP_3466_MONOMER

5. glycerol:NADP+ 2-oxidoreductase (glycerone-forming), EC 1.1.1.-, 1.1.1.156
   H(+) + glycerone + NADPH ⇌ NADP(+) + alditol  (intracellular)
   Genes: ABC0560

6. sn-glycerol-3-phosphate phosphohydrolase, EC 3.1.3.21
   H2O + sn-glycerol 3-phosphate(2-) ⇌ alditol + phosphate  (intracellular)
   Genes: ABC1256 or ABC3384

7. 1-acylglycerol acylhydrolase, EC 3.1.1.23, 3.1.1.79
   H2O + a monoacylglycerol ⇌ H(+) + fatty acid anion + alditol  (intracellular)

8. triacylglycerol acylhydrolase, EC 3.1.1.3, 3.1.1.34, 3.1.1.79
   H2O + a triacylglycerol ⇌ H(+) + 1,2-diacyl-sn-glycerol + fatty acid anion  (intracellular)
   Genes: ABC2996 or MetaCyc_GHMP_3913_MONOMER or MetaCyc_GHMP_3078_MONOMER

9. 1,2-diacyl-sn-glycerol acylhydrolase, EC 3.1.1.-, 3.1.1.3, 3.1.1.79
   H2O + 1,2-diacyl-sn-glycerol ⇌ H(+) + a monoacylglycerol + fatty acid anion  (intracellular)
   Genes: ABC2996

10. ATP:1,2-diacylglycerol 3-phosphotransferase, EC 2.7.1.107
   H(+) + a 1,2-diacylglycerol-3-phosphate + ADP ⇌ ATP + 1,2-diacyl-sn-glycerol  (intracellular)
   Genes: ABC1679 or MetaCyc_GHMP_1742_MONOMER

11. 1,2-diacyl-sn-glycerol 3-phosphate phosphohydrolase, EC 3.1.3.4, 3.1.3.81
   1,2-diacyl-sn-glycerol + phosphate ⇌ a 1,2-diacylglycerol-3-phosphate + H2O  (intracellular)
   Genes: ABC1679

12. acyl-CoA:1-acyl-sn-glycerol-3-phosphate 2-O-acyltransferase, EC 2.3.1.51
   a 1,2-diacylglycerol-3-phosphate + CoA ⇌ 1-acyl-sn-glycerol 3-phosphate + acyl-CoA  (intracellular)
   Genes: ABC1873 or MetaCyc_GHMP_1941_MONOMER

13. acyl-CoA:sn-glycerol-3-phosphate 1-O-acyltransferase, EC 2.3.1.15
   CoA + 1-acyl-sn-glycerol 3-phosphate ⇌ acyl-CoA + sn-glycerol 3-phosphate(2-)  (intracellular)
   Genes: ABC1877 or ABC2303 or MetaCyc_GHMP_2371_MONOMER

14. acyl-CoA:1,2-diacyl-sn-glycerol O-acyltransferase, EC 2.3.1.20
   CoA + a triacylglycerol ⇌ acyl-CoA + 1,2-diacyl-sn-glycerol  (intracellular)
   Genes: ABC2996

15. propane-1,3-diol:NAD+ 1-oxidoreductase, EC 1.1.1.202
   H(+) + NADH(2-) + 3-hydroxypropanal ⇌ propane-1,3-diol + NAD(+)  (intracellular)
   Genes: ABC0042 or ABC0327 or MetaCyc_GHMP_48_MONOMER or MetaCyc_GHMP_360_MONOMER

16. ATP:glycerone phosphotransferase, EC 2.7.1.29
   H(+) + ADP + glycerone phosphate ⇌ ATP + glycerone  (intracellular)
   Genes: ABC0952 or ABC0953 or ABC3609 or ABC3610 or MetaCyc_GHMP_999_MONOMER or MetaCyc_GHMP_1000_MONOMER or MetaCyc_GHMP_3691_MONOMER or MetaCyc_GHMP_3692_MONOMER

17. Digalactosyl-diacylglycerol galactohydrolase, EC 3.2.1.22
   3-[alpha-D-galactosyl-(1->6)-beta-D-galactosyl]-1,2-diacyl-sn-glycerol + H2O ⇌ D-galactopyranose + 1,2-diacyl-3-beta-D-galactosyl-sn-glycerol  (intracellular)
   Genes: ABC0412 or ABC0732

Genes: ABC0498, ABC0745, MetaCyc_GHMP_529_MONOMER, MetaCyc_GHMP_775_MONOMER, ABC2996, MetaCyc_GHMP_3913_MONOMER, MetaCyc_GHMP_3078_MONOMER, ABC1873, MetaCyc_GHMP_1941_MONOMER, ABC1877, ABC2303, MetaCyc_GHMP_2371_MONOMER, ABC0952, ABC0953, ABC3609, ABC3610, MetaCyc_GHMP_999_MONOMER, MetaCyc_GHMP_1000_MONOMER, MetaCyc_GHMP_3691_MONOMER, MetaCyc_GHMP_3692_MONOMER, ABC1256, ABC3384, MetaCyc_GHMP_1302_MONOMER, MetaCyc_GHMP_3466_MONOMER, ABC0560, MetaCyc_GHMP_591_MONOMER, MetaCyc_GHMP_926_MONOMER, ABC0042, ABC0327, MetaCyc_GHMP_48_MONOMER, MetaCyc_GHMP_360_MONOMER, ABC0047, ABC0470, ABC1114, ABC1279, ABC1818, ABC3014, ABC3810, MetaCyc_GHMP_53_MONOMER, MetaCyc_GHMP_502_MONOMER, MetaCyc_GHMP_1160_MONOMER, MetaCyc_GHMP_1325_MONOMER, MetaCyc_GHMP_1886_MONOMER, MetaCyc_GHMP_3096_MONOMER, MetaCyc_GHMP_3890_MONOMER, ABC0412, ABC0732, ABC1679, MetaCyc_GHMP_1742_MONOMER